C_symbiosum (DriesClose/Validation-PaRMMoSaHN): docosahexaenoate biosynthesis III (6-desaturase, mammals)
Organism: an organism or community that the file does not name
41 reactions and 7 genes.

reaction | equation | compartment | EC | gene rule | PMID
Succinyl-CoA:acetyl-CoA C-acyltransferase | CoA + 3-Oxoadipyl-CoA => Acetyl-CoA + Succinyl-CoA | cytosol | 2.3.1.9, 2.3.1.16 | NOEMGP_10645 or NOEMGP_14215 or NOEMGP_15040 | -
acetyl-CoA:propanoyl-CoA 2-C-acetyltransferase | Acetyl-CoA + Propionyl-CoA <=> CoA + 2-Methylacetoacetyl-CoA | cytosol | 2.3.1.9, 2.3.1.16 | NOEMGP_10645 or NOEMGP_14215 or NOEMGP_15040 | -
butanoyl-CoA:acetyl-CoA C-butanoyltransferase | Acetyl-CoA + Butyryl-CoA <=> CoA + 3-Oxohexanoyl-CoA | cytosol | 2.3.1.9, 2.3.1.16 | NOEMGP_10645 or NOEMGP_14215 or NOEMGP_15040 | -
Octanoyl-CoA:acetyl-CoA C-acyltransferase | Acetyl-CoA + Octanoyl-CoA <=> CoA + 3-Oxodecanoyl-CoA | cytosol | 2.3.1.9, 2.3.1.16 | NOEMGP_10645 or NOEMGP_14215 or NOEMGP_15040 | -
myristoyl-CoA:acetylCoA C-myristoyltransferase | Acetyl-CoA + Myristoyl-CoA <=> CoA + 3-Oxopalmitoyl-CoA | cytosol | 2.3.1.9, 2.3.1.16 | NOEMGP_10645 or NOEMGP_14215 or NOEMGP_15040 | -
Decanoyl-CoA:acetyl-CoA C-acyltransferase | Acetyl-CoA + Decanoyl-CoA <=> CoA + 3-Oxododecanoyl-CoA | cytosol | 2.3.1.9, 2.3.1.16 | NOEMGP_10645 or NOEMGP_14215 or NOEMGP_15040 | -
Hexanoyl-CoA:acetyl-CoA C-acyltransferase | Acetyl-CoA + Hexanoyl-CoA <=> CoA + 3-Oxooctanoyl-CoA | cytosol | 2.3.1.9, 2.3.1.16 | NOEMGP_10645 or NOEMGP_14215 or NOEMGP_15040 | -
rxn03796 | CoA + Benzoyl acetyl-CoA <=> H+ + Acetyl-CoA + Benzoyl-CoA | cytosol | 2.3.1.9, 2.3.1.16 | NOEMGP_10645 or NOEMGP_14215 or NOEMGP_15040 | -
Acyl-CoA:acetyl-CoA C-acyltransferase | Acetyl-CoA + Acyl-CoA <=> CoA + 3-Oxoacyl-CoA | cytosol | 2.3.1.9, 2.3.1.16 | NOEMGP_10645 or NOEMGP_14215 or NOEMGP_15040 | -
Lauroyl-CoA:acetyl-CoA C-acyltransferase | Acetyl-CoA + Lauroyl-CoA <=> CoA + 3-Oxotetradecanoyl-CoA | cytosol | 2.3.1.9, 2.3.1.16 | NOEMGP_10645 or NOEMGP_14215 or NOEMGP_15040 | -
rxn07681 | Acetyl-CoA + OPC6-CoA <=> CoA + 3-Oxo-OPC8-CoA | cytosol | 2.3.1.9, 2.3.1.16 | NOEMGP_10645 or NOEMGP_14215 or NOEMGP_15040 | -
rxn07685 | Acetyl-CoA + OPC4-CoA <=> CoA + 3-Oxo-OPC6-CoA | cytosol | 2.3.1.9, 2.3.1.16 | NOEMGP_10645 or NOEMGP_14215 or NOEMGP_15040 | -
rxn07689 | Acetyl-CoA + (+)-7-Isojasmonic acid CoA <=> CoA + 3-Oxo-OPC4-CoA | cytosol | 2.3.1.9, 2.3.1.16 | NOEMGP_10645 or NOEMGP_14215 or NOEMGP_15040 | -
rxn07727 | Acetyl-CoA + (4Z,7Z,10Z,13Z,16Z,19Z)-Docosahexaenoyl-CoA <=> CoA + (6Z,9Z,12Z,15Z,18Z,21Z)-3-Oxotetracosahexa-6,9,12,15,18,21-enoyl-CoA | cytosol | 2.3.1.9, 2.3.1.16 | NOEMGP_10645 or NOEMGP_14215 or NOEMGP_15040 | -
rxn07743 | Acetyl-CoA + (4Z,7Z,10Z,13Z,16Z)-Docosapentaenoyl-CoA <=> CoA + (6Z,9Z,12Z,15Z,18Z)-3-Oxotetracosapenta-6,9,12,15,18-enoyl-CoA | cytosol | 2.3.1.9, 2.3.1.16 | NOEMGP_10645 or NOEMGP_14215 or NOEMGP_15040 | -
7-methyl-3-oxo-6-octenoyl-CoA:acetyl-CoA C-acyltransferase | CoA + 7-Methyl-3-oxo-6-octenoyl-CoA <=> Acetyl-CoA + 5-Methylhex-4-enoyl-CoA | cytosol | 2.3.1.9, 2.3.1.16 | NOEMGP_10645 or NOEMGP_14215 or NOEMGP_15040 | -
3-methylcrotonyl-CoA:acetyl-CoA C-acyltransferase | CoA + 5-Methyl-3-oxo-4-hexenoyl-CoA <=> H+ + Acetyl-CoA + Dimethylacryloyl-CoA | cytosol | 2.3.1.9, 2.3.1.16 | NOEMGP_10645 or NOEMGP_14215 or NOEMGP_15040 | -
3-Hydroxyisopentyl-CoA hydro-lyase | 3-Hydroxyisovaleryl-CoA <=> H2O + H+ + Dimethylacryloyl-CoA | cytosol | 4.2.1.17 | NOEMGP_10640 or NOEMGP_10675 or NOEMGP_14210 or NOEMGP_15035 | -
3-Hydroxypropionyl-CoA hydro-lyase | 3-Hydroxypropanoyl-CoA <=> H2O + Acrylyl-CoA | cytosol | 4.2.1.116 | NOEMGP_10640 or NOEMGP_10675 or NOEMGP_14210 or NOEMGP_15035 | -
(S)-3-Hydroxydodecanoyl-CoA hydro-lyase | (S)-3-Hydroxydodecanoyl-CoA <=> H2O + (2E)-Dodecenoyl-CoA | cytosol | 4.2.1.74 | NOEMGP_10640 or NOEMGP_10675 or NOEMGP_14210 or NOEMGP_15035 | -
(2S,3S)-3-Hydroxy-2-methylbutanoyl-CoA hydro-liase | 2-methyl-3-hydroxy-butyryl-CoA <=> H2O + Tiglyl-CoA | cytosol | 4.2.1.17 | NOEMGP_10640 or NOEMGP_10675 or NOEMGP_14210 or NOEMGP_15035 | -
Enoyl-CoA-hydratase-1 | H2O + H+ + Tiglyl-CoA <=> 3-Hydroxy-2-methyl-butyryl-CoA | cytosol | 4.2.1.17 | NOEMGP_10640 or NOEMGP_10675 or NOEMGP_14210 or NOEMGP_15035 | -
(S)-3-Hydroxyisobutyryl-CoA hydro-lyase | H2O + Methacrylyl-CoA <=> (S)-3-Hydroxyisobutyryl-CoA | cytosol | 4.2.1.17 | NOEMGP_10640 or NOEMGP_10675 or NOEMGP_14210 or NOEMGP_15035 | -
(S)-3-Hydroxyhexadecanoyl-CoA hydro-lyase | (S)-3-Hydroxyhexadecanoyl-CoA <=> H2O + (2E)-Hexadecenoyl-CoA | cytosol | 4.2.1.74 | NOEMGP_10640 or NOEMGP_10675 or NOEMGP_14210 or NOEMGP_15035 | -
(S)-3-Hydroxytetradecanoyl-CoA hydro-lyase | (S)-3-Hydroxytetradecanoyl-CoA <=> H2O + (2E)-Tetradecenoyl-CoA | cytosol | 4.2.1.74 | NOEMGP_10640 or NOEMGP_10675 or NOEMGP_14210 or NOEMGP_15035 | -
(S)-Hydroxydecanoyl-CoA hydro-lyase | (S)-Hydroxydecanoyl-CoA <=> H2O + (2E)-Decenoyl-CoA | cytosol | 4.2.1.74 | NOEMGP_10640 or NOEMGP_10675 or NOEMGP_14210 or NOEMGP_15035 | -
(S)-Hydroxyoctanoyl-CoA hydro-lyase | (S)-Hydroxyoctanoyl-CoA <=> H2O + (2E)-Octenoyl-CoA | cytosol | 4.2.1.74 | NOEMGP_10640 or NOEMGP_10675 or NOEMGP_14210 or NOEMGP_15035 | -
(S)-Hydroxyhexanoyl-CoA hydro-lyase | (S)-Hydroxyhexanoyl-CoA <=> H2O + (2E)-Hexenoyl-CoA | cytosol | 4.2.1.74 | NOEMGP_10640 or NOEMGP_10675 or NOEMGP_14210 or NOEMGP_15035 | -
acetyl-CoA C-acyltransferase, putative / 3-ketoacyl-CoA thiolase, putative | CoA + 3alpha,7alpha-Dihydroxy-5beta-24-oxocholestanoyl-CoA => Propionyl-CoA + Chenodeoxyglycocholoyl-CoA | cytosol | 2.3.1.9, 2.3.1.16 | NOEMGP_10645 or NOEMGP_14215 or NOEMGP_15040 | -
cis-2-Methyl-5-isopropylhexa-2,5-dienoyl-CoA hydro-lyase | H2O + cis-2-Methyl-5-isopropylhexa-2,5-dienoyl-CoA <=> 3-Hydroxy-2,6-dimethyl-5-methylene-heptanoyl-CoA | cytosol | 4.2.1.17 | NOEMGP_10640 or NOEMGP_10675 or NOEMGP_14210 or NOEMGP_15035 | -
trans-2-Methyl-5-isopropylhexa-2,5-dienoyl-CoA hydro-lyase | H2O + trans-2-Methyl-5-isopropylhexa-2,5-dienoyl-CoA <=> 3-Hydroxy-2,6-dimethyl-5-methylene-heptanoyl-CoA | cytosol | 4.2.1.17 | NOEMGP_10640 or NOEMGP_10675 or NOEMGP_14210 or NOEMGP_15035 | -
(3S)-3-hydroxyacyl-CoA hydro-lyase | H2O + 5-Carboxy-2-pentenoyl-CoA <=> H+ + (3S)-3-Hydroxyadipyl-CoA | cytosol | 4.2.1.17 | NOEMGP_10640 or NOEMGP_10675 or NOEMGP_14210 or NOEMGP_15035 | -
(3S)-3-Hydroxyacyl-CoA hydro-lyase | (S)-3-Hydroxyacyl-CoA <=> H2O + trans-2-Enoyl-CoA | cytosol | 4.2.1.74 | NOEMGP_10640 or NOEMGP_10675 or NOEMGP_14210 or NOEMGP_15035 | -
(3R)-3-Hydroxyacyl-CoA hydro-lyase | (R)-3-Hydroxyacyl-CoA <=> H2O + cis-2,3-Dehydroacyl-CoA | cytosol | 4.2.1.17 | NOEMGP_10640 or NOEMGP_10675 or NOEMGP_14210 or NOEMGP_15035 | -
rxn07679 | 3-Hydroxy-OPC8-CoA <=> H2O + trans-2-Enoyl-OPC8-CoA | cytosol | 4.2.1.74 | NOEMGP_10640 or NOEMGP_10675 or NOEMGP_14210 or NOEMGP_15035 | -
rxn07683 | 3-Hydroxy-OPC6-CoA <=> H2O + trans-2-Enoyl-OPC6-CoA | cytosol | 4.2.1.74 | NOEMGP_10640 or NOEMGP_10675 or NOEMGP_14210 or NOEMGP_15035 | -
rxn07687 | 3-Hydroxy-OPC4-CoA <=> H2O + trans-2-Enoyl-OPC4-CoA | cytosol | 4.2.1.74 | NOEMGP_10640 or NOEMGP_10675 or NOEMGP_14210 or NOEMGP_15035 | -
3-hydroxy-5-methylhex-4-enoyl-CoA hydro-lyase | H2O + (2E)-5-Methylhexa-2,4-dienoyl-CoA <=> 3-Hydroxy-5-methylhex-4-enoyl-CoA | cytosol | 4.2.1.17 | NOEMGP_10640 or NOEMGP_10675 or NOEMGP_14210 or NOEMGP_15035 | -
3-hydroxyacyl-CoA dehydratase (3-hydroxyoctadecanoyl-CoA) | (S)-3-Hydroxyoctadecanoyl-CoA <=> H2O + (2E)-Octadecenoyl-CoA | cytosol | 4.2.1.17 | NOEMGP_10640 or NOEMGP_10675 or NOEMGP_14210 or NOEMGP_15035 | -
3-ketoacyl-CoA thiolase | CoA + 3-Oxostearoyl-CoA => H+ + Acetyl-CoA + Palmitoyl-CoA | cytosol | 2.3.1.9, 2.3.1.16 | NOEMGP_10645 or NOEMGP_14215 or NOEMGP_15040 | -
Enoyl-CoA hydratase | H2O + H+ + Methacrylyl-CoA <=> 3-Hydroxyisobutyryl-CoA | cytosol | 4.2.1.17 | NOEMGP_10640 or NOEMGP_10675 or NOEMGP_14210 or NOEMGP_15035 | -